One subsystem of HOP92 (SysBioChalmers/EnzymeConstrained_humanModels), a genome-scale metabolic model of Homo sapiens: 7 reactions and 16 genes.

1. HMR_4537, EC 1.14.16.4
   O2 + tetrahydrobiopterin + tryptophan → 4alpha-hydroxytetrahydrobiopterin + 5-hydroxy-L-tryptophan  (cytosol)
   Genes: TPH1

2. HMR_4548, EC 1.14.14.1
   6-hydroxymelatonin + H+ ⇌ hydroxide + melatonin  (cytosol)
   Genes: CYP1B1 or CYP1A1
   Evidence: PMID 12044950

3. HMR_4558, EC 1.4.3.4
   H2O + O2 + serotonin → 5-hydroxyindoleacetaldehyde + H+ + H2O2 + NH3  (cytosol)
   Genes: MAOB or MAOA

4. HMR_4559, EC 1.2.1.3
   5-hydroxyindoleacetaldehyde + H2O + NAD+ → 5-hydroxyindoleacetate + 2 H+ + NADH  (cytosol)
   Genes: ALDH3A2 or ALDH2 or ALDH1B1 or ALDH9A1 or ALDH7A1
   Evidence: PMID 8155713, 8605195

5. HMR_4560, EC 1.2.3.1
   5-hydroxyindoleacetaldehyde + H2O + O2 → 5-hydroxyindoleacetate + H+ + H2O2  (cytosol)
   Genes: AOX1
   Evidence: PMID 11569919, 16143537

6. HMR_4561, EC 1.1.1.1
   5-hydroxyindoleacetaldehyde + H+ + NADPH ⇌ 5-hydroxytryptophol + NADP+  (cytosol)
   Genes: ADHFE1 or ADH5
   Evidence: PMID 10336614

7. HMR_4563, EC 2.1.1.6
   5-hydroxytryptophol + SAM → 5-methoxytryptophol + H+ + SAH  (cytosol)
   Genes: COMT or LRRC51 or TOMT
   Evidence: PMID 7743212, 11821057

Genes: TPH1, CYP1B1, CYP1A1, MAOB, MAOA, ALDH3A2, ALDH2, ALDH1B1, ALDH9A1, ALDH7A1, AOX1, ADHFE1, ADH5, COMT, LRRC51, TOMT

Subsystem: Serotonin and melatonin biosynthesis